Fatty Acid Degradation in Fusobacterium hwasookii ChDC F174
Subsystem of 1307442.5 (emmamglass/PATHGENN), a genome-scale metabolic model of Fusobacterium hwasookii ChDC F174. It holds 7 reactions and 6 genes.
The model file names no subsystems; reactions are grouped by the subsystem or pathway that their identifiers have in BiGG, VMH, KEGG or MetaCyc, so a group may be only a fragment of its pathway.
The model names genes by KEGG entries, such as psyt:DSAG12_01122. These are probably homologs, not this organism's own genes.

1. Butanoyl-CoA:oxygen 2-oxidoreductase, EC 1.3.3.6, 1.3.8.1, 1.3.99.-
   FAD + Butyryl-CoA <=> Crotonyl-CoA + FADH2  (cytosol)
   Genes: psyt:DSAG12_01122 or fnu:FN1424 or fhw:RN87_07185

2. Probable Enoyl-Coa Hydratase/Isomerase, EC 4.2.1.-, 4.2.1.17, 4.2.1.55
   H2O + Crotonyl-CoA <=> (S)-3-Hydroxybutyryl-CoA  (cytosol)
   Genes: fhw:RN87_08040

3. Lauroyl-CoA:(acceptor) 2,3-oxidoreductase, EC 1.3.3.6, 1.3.99.-, 1.3.99.13
   (2E)-Dodecenoyl-CoA + FADH2 => Lauroyl-CoA + FAD  (cytosol)
   Genes: psyt:DSAG12_01122

4. Octanoyl-CoA:oxygen 2-oxidoreductase, EC 1.3.3.6, 1.3.99.-, 1.3.99.13
   (2E)-Octenoyl-CoA + FADH2 => Octanoyl-CoA + FAD  (cytosol)
   Genes: psyt:DSAG12_01122

5. Decanoyl-CoA:(acceptor) 2,3-oxidoreductase, EC 1.3.3.6, 1.3.99.-, 1.3.99.13
   (2E)-Decenoyl-CoA + FADH2 => Decanoyl-CoA + FAD  (cytosol)
   Genes: psyt:DSAG12_01122

6. Acetyl-Coa C-Acyltransferase, Putative / 3-Ketoacyl-Coa Thiolase, Putative, EC 2.3.1.9
   2 Acetyl-CoA <=> CoA + Acetoacetyl-CoA  (cytosol)
   Genes: fhw:RN87_05495

7. Aldehyde:NAD+ oxidoreductase, EC 1.2.1.3, 1.2.1.5
   H2O + NAD + RCHO <=> Fatty acid + NADH + 2 H+  (cytosol)
   Genes: fhw:RN87_05310

Genes: psyt:DSAG12_01122, fnu:FN1424, fhw:RN87_07185, fhw:RN87_08040, fhw:RN87_05495, fhw:RN87_05310